A KEGG organism pathway
Organism: Chlamydia trachomatis D-LC (Prokaryotes > Bacteria > Chlamydiota > Chlamydia)
Genes are placed on KEGG's reference pathway by orthology. The organism may not use every step.

Reaction sequence 1
1) ADP => dADP. dADP + Thioredoxin disulfide + H2O <=> Thioredoxin + ADP (R02017, EC 1.17.4.1). Catalysed by ribonucleoside-diphosphate reductase alpha chain: nrdA (CTDLC_0827); ribonucleoside-diphosphate reductase beta chain: nrdB (CTDLC_0828).
2) dADP <=> dATP. ATP + dADP <=> ADP + dATP (R01137, EC 2.7.4.6). Catalysed by nucleoside-diphosphate kinase: ndk (CTDLC_0500).
3) New starting compound: GDP => dGDP. dGDP + Thioredoxin disulfide + H2O <=> GDP + Thioredoxin (R02019, EC 1.17.4.1). Catalysed by ribonucleoside-diphosphate reductase alpha chain: nrdA; ribonucleoside-diphosphate reductase beta chain: nrdB.
4) dGDP <=> dGTP. ATP + dGDP <=> ADP + dGTP (R01857, EC 2.7.4.6). Catalysed by nucleoside-diphosphate kinase: ndk.
5) New starting compound: CDP => dCDP. dCDP + Thioredoxin disulfide + H2O <=> Thioredoxin + CDP (R02024, EC 1.17.4.1). Catalysed by ribonucleoside-diphosphate reductase alpha chain: nrdA; ribonucleoside-diphosphate reductase beta chain: nrdB.
6) dCDP <=> dCTP. ATP + dCDP <=> ADP + dCTP (R02326, EC 2.7.4.6). Catalysed by nucleoside-diphosphate kinase: ndk.
7) New starting compound: UDP <=> dUDP. dUDP + Thioredoxin disulfide + H2O <=> Thioredoxin + UDP (R02018, EC 1.17.4.1). Catalysed by ribonucleoside-diphosphate reductase alpha chain: nrdA; ribonucleoside-diphosphate reductase beta chain: nrdB.
8) dUDP <=> dUTP. ATP + dUDP <=> ADP + dUTP (R02331, EC 2.7.4.6). Catalysed by nucleoside-diphosphate kinase: ndk.

Reaction sequence 2
1) UMP <=> UDP. ATP + UMP <=> ADP + UDP (R00158, EC 2.7.4.22). Catalysed by uridylate kinase: pyrH (CTDLC_0678).
2) UDP <=> UTP. ATP + UDP <=> ADP + UTP (R00156, EC 2.7.4.6). Catalysed by nucleoside-diphosphate kinase: ndk.
3) UTP => CTP. ATP + UTP + Ammonia <=> ADP + Orthophosphate + CTP (R00571, EC 6.3.4.2). Catalysed by CTP synthase: pyrG (CTDLC_0183). Alternatively: ATP + UTP + L-Glutamine + H2O <=> ADP + Orthophosphate + CTP + L-Glutamate (R00573, EC 6.3.4.2). Catalysed by CTP synthase: pyrG.
4) CTP <=> CDP. ATP + CDP <=> ADP + CTP (R00570, EC 2.7.4.6). Catalysed by nucleoside-diphosphate kinase: ndk.

Reaction sequence 3 (genes listed for only part of it)
1) UDP <=> dUDP. Reaction R02018 (nrdA, nrdB), as in step 7 of reaction sequence 1.
2) dUDP <=> dUTP. Reaction R02331 (ndk), as in step 8 of reaction sequence 1.
3) dUTP => dUMP. dUTP + H2O <=> dUMP + Diphosphate (R02100, EC 3.6.1.23). Catalysed by dUTP diphosphatase: dut (CTDLC_0292).
4) dUMP => dTMP. Reaction R02101 or R06613. No gene is listed for this step.
5) dTMP => dTDP. ATP + dTMP <=> ADP + dTDP (R02094, EC 2.7.4.9). Catalysed by dTMP kinase: tmk (CTDLC_0188).
6) dTDP <=> dTTP. ATP + dTDP <=> ADP + dTTP (R02093, EC 2.7.4.6). Catalysed by nucleoside-diphosphate kinase: ndk.

Reaction sequence 4 (genes listed for only part of it)
1) AMP => IMP. Reaction R00181. No gene is listed for this step.
2) IMP => Inosine. IMP + H2O <=> Inosine + Orthophosphate (R01126, EC 3.1.3.5). Catalysed by 5'/3'-nucleotidase: surE (CTDLC_0218).
3) From the substrate of step 1: AMP => Adenosine. AMP + H2O <=> Adenosine + Orthophosphate (R00183, EC 3.1.3.5). Catalysed by 5'/3'-nucleotidase: surE.
4) Adenosine => Inosine. Adenosine + H2O <=> Inosine + Ammonia (R01560, EC 3.5.4.4). Catalysed by purine-nucleoside/S-methyl-5'-thioadenosine phosphorylase / adenosine deaminase: yfiH (CTDLC_0056).
5) Inosine <=> Hypoxanthine. Inosine + Orthophosphate <=> Hypoxanthine + alpha-D-Ribose 1-phosphate (R01863, EC 2.4.2.1). Catalysed by purine-nucleoside/S-methyl-5'-thioadenosine phosphorylase / adenosine deaminase: yfiH.
6) Hypoxanthine => Xanthine. Reaction R01768 or R01769. No gene is listed for this step.
7) Xanthine => Urate. Reaction R02103 or R02107. No gene is listed for this step.

Reaction sequence 5 (genes listed for only part of it)
1) IMP => N6-(1,2-Dicarboxyethyl)-AMP. Reaction R01135. No gene is listed for this step.
2) N6-(1,2-Dicarboxyethyl)-AMP => AMP. Reaction R01083. No gene is listed for this step.
3) AMP <=> ADP. ATP + AMP <=> 2 ADP (R00127, EC 2.7.4.3). Catalysed by adenylate kinase: adk (CTDLC_0128).
4) ADP <=> ATP. ATP + NDP <=> ADP + Nucleoside triphosphate (R00331, EC 2.7.4.6). Catalysed by nucleoside-diphosphate kinase: ndk.

Reaction sequence 6 (genes listed for only part of it)
1) IMP => Xanthosine 5'-phosphate. Reaction R01130. No gene is listed for this step.
2) Xanthosine 5'-phosphate => GMP. Reaction R01230 or R01231. No gene is listed for this step.
3) GMP <=> GDP. ATP + GMP <=> ADP + GDP (R00332, EC 2.7.4.8). Catalysed by guanylate kinase: gmk (CTDLC_0030).
4) GDP <=> GTP. ATP + GDP <=> ADP + GTP (R00330, EC 2.7.4.6). Catalysed by nucleoside-diphosphate kinase: ndk.

Reaction sequence 7 (genes listed for only part of it)
1) GMP => Guanosine. GMP + H2O <=> Guanosine + Orthophosphate (R01227, EC 3.1.3.5). Catalysed by 5'/3'-nucleotidase: surE.
2) Guanosine <=> Guanine. Guanosine + Orthophosphate <=> Guanine + alpha-D-Ribose 1-phosphate (R02147, EC 2.4.2.1). Catalysed by purine-nucleoside/S-methyl-5'-thioadenosine phosphorylase / adenosine deaminase: yfiH.
3) Guanine => Xanthine. Reaction R01676. No gene is listed for this step.
4) Xanthine => Urate. Reaction R02103 or R02107. No gene is listed for this step.

Further reactions
AMP => Adenine. AMP + H2O <=> Adenine + D-Ribose 5-phosphate (R00182, EC 3.2.2.4). Catalysed by AMP nucleosidase: amn (CTDLC_0751).
dGMP => Deoxyguanosine. dGMP + H2O <=> Deoxyguanosine + Orthophosphate (R01968, EC 3.1.3.5). Catalysed by 5'/3'-nucleotidase: surE.
dGMP <=> dGDP. ATP + dGMP <=> ADP + dGDP (R02090, EC 2.7.4.8). Catalysed by guanylate kinase: gmk.
UMP => Uridine. UMP + H2O <=> Uridine + Orthophosphate (R00963, EC 3.1.3.5). Catalysed by 5'/3'-nucleotidase: surE.
CMP => Cytidine. CMP + H2O <=> Cytidine + Orthophosphate (R00511, EC 3.1.3.5). Catalysed by 5'/3'-nucleotidase: surE.
CMP <=> CDP. ATP + CMP <=> ADP + CDP (R00512, EC 2.7.4.25). Catalysed by CMP/dCMP kinase: cmk (CTDLC_0452).
dUMP => dUDP. ATP + dUMP <=> ADP + dUDP (R02098, EC 2.7.4.9). Catalysed by dTMP kinase: tmk.
dUMP => Deoxyuridine. dUMP + H2O <=> Deoxyuridine + Orthophosphate (R02102, EC 3.1.3.5). Catalysed by 5'/3'-nucleotidase: surE.
dCMP => Deoxycytidine. dCMP + H2O <=> Deoxycytidine + Orthophosphate (R01664, EC 3.1.3.5). Catalysed by 5'/3'-nucleotidase: surE.
dCMP <=> dCDP. ATP + dCMP <=> ADP + dCDP (R01665, EC 2.7.4.25). Catalysed by CMP/dCMP kinase: cmk.
dCTP => dUTP. dCTP + H2O <=> dUTP + Ammonia (R02325, EC 3.5.4.13). Catalysed by dCTP deaminase: dcd (CTDLC_0039).
dTMP => Thymidine. dTMP + H2O <=> Thymidine + Orthophosphate (R01569, EC 3.1.3.5). Catalysed by 5'/3'-nucleotidase: surE.
dTTP => dTMP. dTTP + H2O <=> dTMP + Diphosphate (R11323, EC 3.6.1.-). Catalysed by nucleoside triphosphate pyrophosphatase: maf (CTDLC_0349).
Adenosine <=> Adenine. Adenosine + Orthophosphate <=> Adenine + alpha-D-Ribose 1-phosphate (R01561, EC 2.4.2.1). Catalysed by purine-nucleoside/S-methyl-5'-thioadenosine phosphorylase / adenosine deaminase: yfiH.
Xanthosine 5'-phosphate => Xanthosine. Xanthosine 5'-phosphate + H2O <=> Xanthosine + Orthophosphate (R02719, EC 3.1.3.5). Catalysed by 5'/3'-nucleotidase: surE.
UTP => UMP. UTP + H2O <=> UMP + Diphosphate (R00662, EC 3.6.1.-). Catalysed by nucleoside triphosphate pyrophosphatase: maf.
CTP => CMP. CTP + H2O <=> CMP + Diphosphate (R00515, EC 3.6.1.-). Catalysed by nucleoside triphosphate pyrophosphatase: maf.
XTP => Xanthosine 5'-phosphate. XTP + H2O <=> Xanthosine 5'-phosphate + Diphosphate (R02720, EC 3.6.1.66). Catalysed by XTP/dITP diphosphohydrolase: yggV (CTDLC_0606).
dIDP <=> dITP. ATP + dIDP <=> ADP + dITP (R03530, EC 2.7.4.6). Catalysed by nucleoside-diphosphate kinase: ndk.
dITP => 2'-Deoxyinosine 5'-phosphate. dITP + H2O <=> 2'-Deoxyinosine 5'-phosphate + Diphosphate (R03531, EC 3.6.1.66). Catalysed by XTP/dITP diphosphohydrolase: yggV.
2'-Deoxyinosine 5'-phosphate => Deoxyinosine. 2'-Deoxyinosine 5'-phosphate + H2O <=> Deoxyinosine + Orthophosphate (R12958, EC 3.1.3.5). Catalysed by 5'/3'-nucleotidase: surE.
IDP <=> ITP. ATP + IDP <=> ADP + ITP (R00722, EC 2.7.4.6). Catalysed by nucleoside-diphosphate kinase: ndk.
dAMP <=> dADP. ATP + dAMP <=> ADP + dADP (R01547, EC 2.7.4.3). Catalysed by adenylate kinase: adk.
dAMP => Deoxyadenosine. dAMP + H2O <=> Deoxyadenosine + Orthophosphate (R02088, EC 3.1.3.5). Catalysed by 5'/3'-nucleotidase: surE.

The pathway described above: Nucleotide metabolism - Chlamydia trachomatis D-LC
KEGG pathway ctf01232
Class: Pathway map

Modules complete in this genome
Pyrimidine ribonucleotide biosynthesis, UMP => UDP/UTP,CDP/CTP (M00052)
Deoxyribonucleotide biosynthesis, ADP/GDP/CDP/UDP => dATP/dGTP/dCTP/dUTP (M00053)
